Cardiolipin Biosynthesis CL(i-15:0/16:0/17:0/25:0) (PW237666)

Organism: Homo sapiens
Category: Metabolic

Reactions among these elements
1. Dihydroxyacetone phosphate + NADH => Glycerol 3-phosphate + NAD; catalysed by Glycerol-3-phosphate dehydrogenase [NAD(+)], cytoplasmic (GPD1)
2. Isopentadecanoyl-CoA + Glycerol 3-phosphate => Coenzyme A + LysoPA(i-15:0/0:0); catalysed by Glycerol-3-phosphate acyltransferase

Proteins
Glycerol-3-phosphate dehydrogenase [NAD(+)], cytoplasmic (GPD1, P21695); 1-Acyl-sn-glycerol-3-phosphate acyltransferase epsilon (AGPAT5, Q9NUQ2); Phosphatidate cytidylyltransferase 2 (CDS2, O95674); CDP-diacylglycerol--glycerol-3-phosphate 3-phosphatidyltransferase, mitochondrial (PGS1, Q32NB8); Phosphatidylglycerophosphatase and protein-tyrosine phosphatase 1 (PTPMT1, Q8WUK0); Cardiolipin synthase (CRLS1, Q9UJA2); Glycerol-3-phosphate acyltransferase

Genes in the diagram
GPAM

Metabolites
Coenzyme A; Cytidine monophosphate; Cytidine triphosphate; Dihydroxyacetone phosphate; Glycerol 3-phosphate; Hydrogen Ion; Isopentadecanoyl-CoA; LysoPA(i-15:0/0:0); NAD; NADH; PA(i-15:0/16:0); PG(16:0/16:0); Phosphate; Pyrophosphate; Water

Summary
Cardiolipin (CL) is an important component of the inner mitochondrial membrane where it constitutes about 20% of the total lipid composition. It is essential for the optimal function of numerous enzymes that are involved in mitochondrial energy metabolism (Wikipedia). Cardiolipin biosynthesis occurs mainly in the mitochondria, but there also exists an alternative synthesis route for CDP-diacylglycerol that takes place in the endoplasmic reticulum. This second route may supplement this pathway. All membrane-localized enzymes are coloured dark green in the image. First, dihydroxyacetone phosphate (or glycerone phosphate) from glycolysis is used by the cytosolic enzyme glycerol-3-phosphate dehydrogenase [NAD(+)] to synthesize sn-glycerol 3-phosphate. Second, the mitochondrial outer membrane enzyme glycerol-3-phosphate acyltransferase esterifies an acyl-group to the sn-1 position of sn-glycerol 3-phosphate to form 1-acyl-sn-glycerol 3-phosphate (lysophosphatidic acid or LPA). Third, the enzyme 1-acyl-sn-glycerol-3-phosphate acyltransferase converts LPA into phosphatidic acid (PA or 1,2-diacyl-sn-glycerol 3-phosphate) by esterifying an acyl-group to the sn-2 position of the glycerol backbone. PA is then transferred to the inner mitochondrial membrane to continue cardiolipin synthesis. Fourth, magnesium-dependent phosphatidate cytidylyltransferase catalyzes the conversion of PA into CDP-diacylglycerol. Fifth, CDP-diacylglycerol--glycerol-3-phosphate 3-phosphatidyltransferase synthesizes phosphatidylglycerophosphate (PGP). Sixth, phosphatidylglycerophosphatase and protein-tyrosine phosphatase dephosphorylates PGP to form phosphatidylglycerol (PG). Last, cardiolipin synthase catalyzes the synthesis of cardiolipin by transferring a phosphatidyl group from a second CDP-diacylglycerol to PG. It requires a divalent metal cation cofactor.

References
PMID 16678169, PMID 21173190, PMID 22409430, PMID 16460752